Pathway: Mycolic acid biosynthesis - Rhodoferax sp. AJA081-3
KEGG pathway rhoa00074
Organism: Rhodoferax sp. AJA081-3 (Prokaryotes > Bacteria > Betaproteobacteria > Rhodoferax)
Derived from the reference map by orthology, which does not show that the pathway is active here.
Class: Metabolism > Lipid metabolism

## Reactions
Malonyl-CoA + Acyl-carrier protein => Malonyl-[acyl-carrier protein]. Malonyl-CoA + Acyl-carrier protein <=> CoA + Malonyl-[acyl-carrier protein] (R01626, EC 2.3.1.39). Catalysed by [acyl-carrier-protein] S-malonyltransferase: fabD (HZ993_08290).
Apo-[acyl-carrier protein] => Acyl-carrier protein. CoA + Apo-[acyl-carrier protein] <=> Adenosine 3',5'-bisphosphate + Acyl-carrier protein (R01625, EC 2.7.8.7). Catalysed by holo-[acyl-carrier protein] synthase: HZ993_08210.

## Other genes on the map
HZ993_05105: acyl carrier protein [K02078]
HZ993_05110: acyl carrier protein [K02078]
acpP (HZ993_08280): acyl carrier protein [K02078]
